Cardiolipin Biosynthesis CL(a-13:0/i-15:0/18:2(9Z,11Z)/23:0) (PW406466)

Organism: Homo sapiens
Category: Metabolic

Reactions among these elements
1. Dihydroxyacetone phosphate + NADH => Glycerol 3-phosphate + NAD; catalysed by Glycerol-3-phosphate dehydrogenase [NAD(+)], cytoplasmic (GPD1)
2. Anteisotridecanoyl-CoA + Glycerol 3-phosphate => Coenzyme A + LysoPA(a-13:0/0:0); catalysed by Glycerol-3-phosphate acyltransferase (GPAM)
3. LysoPA(a-13:0/0:0) + Isopentadecanoyl-CoA => PA(a-13:0/i-15:0) + Coenzyme A; catalysed by 1-Acyl-sn-glycerol-3-phosphate acyltransferase epsilon (AGPAT5)
4. Cytidine triphosphate + PA(a-13:0/i-15:0) => Pyrophosphate + CDP-DG(a-13:0/i-15:0); catalysed by Phosphatidate cytidylyltransferase 2 (CDS2)
5. CDP-DG(a-13:0/i-15:0) + Glycerol 3-phosphate => PGP(a-13:0/i-15:0) + Cytidine monophosphate; catalysed by CDP-diacylglycerol--glycerol-3-phosphate 3-phosphatidyltransferase, mitochondrial (PGS1)

Proteins
Glycerol-3-phosphate dehydrogenase [NAD(+)], cytoplasmic (GPD1, P21695); 1-Acyl-sn-glycerol-3-phosphate acyltransferase epsilon (AGPAT5, Q9NUQ2); Phosphatidate cytidylyltransferase 2 (CDS2, O95674); CDP-diacylglycerol--glycerol-3-phosphate 3-phosphatidyltransferase, mitochondrial (PGS1, Q32NB8); Phosphatidylglycerophosphatase and protein-tyrosine phosphatase 1 (PTPMT1, Q8WUK0); Cardiolipin synthase (CRLS1, Q9UJA2); Glycerol-3-phosphate acyltransferase

Genes in the diagram
GPAM

Metabolites
Anteisotridecanoyl-CoA; CDP-DG(a-13:0/i-15:0); Coenzyme A; Cytidine monophosphate; Cytidine triphosphate; Dihydroxyacetone phosphate; Glycerol 3-phosphate; Hydrogen Ion; Isopentadecanoyl-CoA; LysoPA(a-13:0/0:0); NAD; NADH; PA(a-13:0/i-15:0); PG(16:0/16:0); PGP(a-13:0/i-15:0); Phosphate; Pyrophosphate; Water

Summary
Cardiolipin (CL) is an important component of the inner mitochondrial membrane where it constitutes about 20% of the total lipid composition. It is essential for the optimal function of numerous enzymes that are involved in mitochondrial energy metabolism (Wikipedia). Cardiolipin biosynthesis occurs mainly in the mitochondria, but there also exists an alternative synthesis route for CDP-diacylglycerol that takes place in the endoplasmic reticulum. This second route may supplement this pathway. All membrane-localized enzymes are coloured dark green in the image. First, dihydroxyacetone phosphate (or glycerone phosphate) from glycolysis is used by the cytosolic enzyme glycerol-3-phosphate dehydrogenase [NAD(+)] to synthesize sn-glycerol 3-phosphate. Second, the mitochondrial outer membrane enzyme glycerol-3-phosphate acyltransferase esterifies an acyl-group to the sn-1 position of sn-glycerol 3-phosphate to form 1-acyl-sn-glycerol 3-phosphate (lysophosphatidic acid or LPA). Third, the enzyme 1-acyl-sn-glycerol-3-phosphate acyltransferase converts LPA into phosphatidic acid (PA or 1,2-diacyl-sn-glycerol 3-phosphate) by esterifying an acyl-group to the sn-2 position of the glycerol backbone. PA is then transferred to the inner mitochondrial membrane to continue cardiolipin synthesis. Fourth, magnesium-dependent phosphatidate cytidylyltransferase catalyzes the conversion of PA into CDP-diacylglycerol. Fifth, CDP-diacylglycerol--glycerol-3-phosphate 3-phosphatidyltransferase synthesizes phosphatidylglycerophosphate (PGP). Sixth, phosphatidylglycerophosphatase and protein-tyrosine phosphatase dephosphorylates PGP to form phosphatidylglycerol (PG). Last, cardiolipin synthase catalyzes the synthesis of cardiolipin by transferring a phosphatidyl group from a second CDP-diacylglycerol to PG. It requires a divalent metal cation cofactor.

References
PMID 16678169, PMID 21173190, PMID 22409430, PMID 16460752